AGORA2 Lactobacillus reuteri I5007: Squalene and cholesterol synthesis
Organism: Lactobacillus reuteri I5007
6 reactions and 12 genes.
Reactions are grouped by the subsystem they have in other AGORA2 strains.

- 2 H+ + Hydroxymethylglutaryl-CoA + 2 NADH -> CoA + (R)-mevalonate + 2 NAD+ in the cytoplasm. Hydroxymethylglutaryl CoA reductase (ir) (EC 1.1.1.88), encoded by LRI_RS08820.
- ATP + (R)-mevalonate -> (R)-5-phosphonatomevalonate(3-) + ADP + H+ in the cytoplasm. Mevalonate Kinase (ATP) Cytosol, encoded by LRI_RS05235 or WP_016496863.1 or LRI_RS05270 or WP_016496865.1.
- (R)-5-phosphonatomevalonate(3-) + ATP -> (R)-5-Diphosphomevalonate + ADP in the cytoplasm. Phosphomevalonate Kinase, Cytosol, encoded by LRI_RS05245 or WP_003666183.1.
- (R)-5-Diphosphomevalonate + ATP -> ADP + CO2 + Isopentenyl diphosphate + phosphate in the cytoplasm. Diphosphomevalonate Decarboxylase, Cytosol, encoded by WP_003674128.1 or LRI_RS05240.
- Isopentenyl diphosphate <-> Dimethylallyl diphosphate in the cytoplasm. Isopentenyl-Diphosphate D-Isomerase (EC 5.3.3.2), encoded by LRI_RS05250.
- CoA + H+ + Hydroxymethylglutaryl-CoA <-> Acetoacetyl-CoA + Acetyl-CoA + H2O in the cytoplasm. Hydroxymethylglutaryl CoA synthase (EC 2.3.3.10), encoded by WP_003674335.1 or LRI_RS06085.